AGORA2 Helicobacter pylori PeCan18: Aminosugar metabolism
Organism: Helicobacter pylori PeCan18
10 reactions and 12 genes.
Reactions are grouped by the subsystem they have in other AGORA2 strains.

1. Phosphoacetylglucosamine Mutase (ACGAMPM), EC 5.4.2.3
   N-acetyl-D-glucosamine 6-phosphate(2-) <=> N-Acetyl-D-glucosamine 1-phosphate  (cytoplasm)
   Genes: HPPC18_RS05795 or WP_001172181.1

2. UDP-N-Acetylglucosamine Diphosphorylase (UAGDP), EC 2.7.7.23
   N-Acetyl-D-glucosamine 1-phosphate + H+ + UTP => Diphosphate + UDP-N-acetyl-alpha-D-glucosamine(2-)  (cytoplasm)
   Genes: 1163742.3.682_5_4.peg

3. UDP-N-Acetylglucosamine 4-Epimerase (UAG4E), EC 5.1.3.7
   UDP-N-acetyl-alpha-D-glucosamine(2-) <=> UDP-N-acetyl-D-galactosamine(2-)  (cytoplasm)
   Genes: WP_001186062.1 or HPPC18_RS05345

4. UDP-N-acetylglucosamine acyltransferase (UAGAAT), EC 2.3.1.129
   (R)-3-Hydroxytetradecanoyl-[acyl-carrier protein] + UDP-N-acetyl-alpha-D-glucosamine(2-) <=> acyl carrier protein + UDP-3-O-(3-hydroxytetradecanoyl)-N-acetylglucosamine  (cytoplasm)
   Genes: HPPC18_RS07610 or WP_000034118.1

5. UDP-N-acetylglucosamine 1-carboxyvinyltransferase (EC 2.5.1.7) (UAGCVT_r)
   Phosphoenolpyruvate + UDP-N-acetyl-alpha-D-glucosamine(2-) <=> phosphate + UDP-N-acetyl-3-O-(1-carboxyvinyl)-D-glucosamine  (cytoplasm)
   Genes: HPPC18_RS03110 or WP_000346527.1

6. N-Acetylneuraminate 9-Phosphate Pyruvate-Lyase (Pyruvate-Phosphorylating) (ACNAM9PL), EC 2.5.1.57
   N-acetyl-D-mannosamine 6-phosphate(2-) + H2O + Phosphoenolpyruvate => N-Acetylneuraminate 9-phosphate + phosphate  (cytoplasm)
   Genes: WP_000655134.1

7. N-acetylneuraminate synthase (ACNAMS), EC 2.5.1.56, 4.1.3.19
   N-acetyl-D-mannosamine + H2O + Phosphoenolpyruvate => N-acetylneuraminate + phosphate  (cytoplasm)
   Genes: WP_000655134.1

8. CMP Sialic Acid Synthase (CMPSAS), EC 2.7.7.43
   N-acetylneuraminate + CTP => CMP-N-acetyl-beta-neuraminate(2-) + Diphosphate  (cytoplasm)
   Genes: HPPC18_RS01640

9. UDPglucosamine 4-epimerase (G4E)
   UDP-glucosamine <=> UDP-galactosamine  (cytoplasm)
   Genes: HPPC18_RS05345 or WP_001186062.1

10. Glutamine-Fructose-6-Phosphate Transaminase (GF6PTA), EC 2.6.1.16
   D-Fructose 6-phosphate + L-glutamine => D-Glucosamine 6-phosphate + L-glutamate  (cytoplasm)
   Genes: 1163742.3.1425.peg

Genes: HPPC18_RS05795, WP_001172181.1, WP_000655134.1, HPPC18_RS01640, HPPC18_RS05345, WP_001186062.1, 1163742.3.1425.peg, HPPC18_RS07610, WP_000034118.1, HPPC18_RS03110, WP_000346527.1, 1163742.3.682_5_4.peg